Fatty acid elongation in Edwardsiella tarda (strain EIB202)
Subsystem of Path2Models BMID000000140397, a genome-scale metabolic model of Edwardsiella tarda (strain EIB202). It holds 2 reactions and 6 genes.
The model assigns no subsystems; reactions are grouped by the KEGG pathway of their KEGG reaction, so a group may be only a fragment of its pathway. Arrows are two-way because the pipeline did not curate directions.

1. butanoyl-CoA:acetyl-CoA C-butanoyltransferase (MNXR343_i), EC 2.3.1.155, 2.3.1.16, 2.3.1.9
   CoA + 3-oxohexanoyl-CoA <=> acetyl-CoA(4-) + butanoyl-CoA  (intracellular)
   Genes: ETAE_2015
   KEGG R01177

2. Palmitoyl-CoA hydrolase (MNXR1988_i), EC 3.1.2.2, 3.1.2.22
   H2O + palmitoyl-CoA <=> H(+) + palmitate + CoA  (intracellular)
   Genes: ETAE_1523 or ETAE_1005 or ETAE_2704 or ETAE_0624 or ETAE_1459
   KEGG R01274